One subsystem of AGORA2 Stenotrophomonas maltophilia PML168, a genome-scale metabolic model of Stenotrophomonas maltophilia PML168, version 2.01: 3 reactions and 6 genes.

reaction | equation | compartment | EC | gene rule | PMID
2-Dehydro-3-deoxy-L-arabinonate hydro-lyase | 2-Dehydro-3-deoxy-L-pentonate => 2,5-Dioxopentanoate + H2O | cytosol | 4.2.1.43 | WP_019183040.1 or BN96_RS03360 | -
galactarate dehydratase | D-Galactarate => 5-Dehydro-4-deoxy-D-glucarate + H2O | cytosol | 4.2.1.42 | WP_019182579.1 or BN96_RS00965 | -
L-Gulono-1,4-lactone lactonohydrolase | L-gulono-1,4-lactone + H2O <=> L-gulonate + H+ | cytosol | - | WP_019186108.1 or WP_019184867.1 | -

Genes: WP_019183040.1, BN96_RS03360, WP_019182579.1, BN96_RS00965, WP_019186108.1, WP_019184867.1

Subsystem: Ascorbate and aldarate metabolism